myo-inositol biosynthesis in an organism or community that the file does not name
Subsystem of SGB_008 (petemeng/metagenomics-best-practices), a genome-scale metabolic model of an organism or community that the file does not name. It holds 4 reactions and 1 gene.

1. 1D-myo-inositol-3-phosphate lyase (isomerizing) (rxn05072_c0), EC 5.5.1.4
   D-glucose-6-phosphate ⇌ Inositol 3-phosphate  (cytosol)
   Genes: SGB_008__k141_19717_6

2. 1D-myo-inositol-3-phosphate lyase (isomerizing) (rxn15668_c0), EC 5.5.1.4
   6-O-phosphonato-alpha-D-glucopyranose ⇌ Inositol 3-phosphate  (cytosol)
   Genes: SGB_008__k141_19717_6

3. 1D-myo-inositol-3-phosphate lyase (isomerizing) (rxn15669_c0), EC 5.5.1.4
   beta-D-Glucose 6-phosphate ⇌ Inositol 3-phosphate  (cytosol)
   Genes: SGB_008__k141_19717_6

4. myo-Inositol Synthesis (rxn33927_c0), EC 5.5.1.4
   H2O + D-glucose-6-phosphate → Phosphate + L-Inositol  (cytosol)
   Genes: SGB_008__k141_19717_6